One subsystem of AGORA2 Prevotella histicola JCM 15637 DNF00424, a genome-scale metabolic model of Prevotella histicola JCM 15637 DNF00424, version 2.01: 5 reactions and 2 genes.
Reactions are grouped by the subsystem they have in other AGORA2 strains.

reaction | equation | compartment | EC | gene rule | PMID
b-galactosidase | H2O + Lactose → D-Galactose + D-glucose | cytoplasm | 3.2.1.23 | - | -
Galactokinase | ATP + D-Galactose → ADP + D-galactopyranose 1-phosphate + H+ | cytoplasm | 2.7.1.6 | JCM15637_RS05015 | -
UDPglucose-Hexose-1-Phosphate Uridylyltransferase | D-galactopyranose 1-phosphate + UDPglucose ⇌ D-Glucose 1-phosphate + UDP-D-galactose(2-) | cytoplasm | 2.7.7.12 | - | -
UTP-Glucose-1-Phosphate Uridylyltransferase | D-Glucose 1-phosphate + H+ + UTP ⇌ Diphosphate + UDPglucose | cytoplasm | 2.7.7.9 | - | -
UDPglucose 4-Epimerase | UDPglucose ⇌ UDP-D-galactose(2-) | cytoplasm | 5.1.3.2 | JCM15637_RS00380 | -

Subsystem: Galactose metabolism